# Cardiolipin Biosynthesis CL(18:3(6Z,9Z,12Z)/20:3(5Z,8Z,11Z)/20:3(8Z,11Z,14Z)/20:5(5Z,8Z,11Z,14Z,17Z)) (SMP0086482, PW087501)

Organism: Caenorhabditis elegans
Category: Metabolite Pathway / Metabolic

## Description
Cardiolipin (CL) is an important component of the inner mitochondrial membrane where it constitutes about 20% of the total lipid composition. It is essential for the optimal function of numerous enzymes that are involved in mitochondrial energy metabolism (Wikipedia). Cardiolipin biosynthesis occurs mainly in the mitochondria, but there also exists an alternative synthesis route for CDP-diacylglycerol that takes place in the endoplasmic reticulum. This second route may supplement this pathway. All membrane-localized enzymes are coloured dark green in the image. First, dihydroxyacetone phosphate (or glycerone phosphate) from glycolysis is used by the cytosolic enzyme glycerol-3-phosphate dehydrogenase [NAD(+)] to synthesize sn-glycerol 3-phosphate. Second, the mitochondrial outer membrane enzyme glycerol-3-phosphate acyltransferase esterifies an acyl-group to the sn-1 position of sn-glycerol 3-phosphate to form 1-acyl-sn-glycerol 3-phosphate (lysophosphatidic acid or LPA). Third, the enzyme 1-acyl-sn-glycerol-3-phosphate acyltransferase converts LPA into phosphatidic acid (PA or 1,2-diacyl-sn-glycerol 3-phosphate) by esterifying an acyl-group to the sn-2 position of the glycerol backbone. PA is then transferred to the inner mitochondrial membrane to continue cardiolipin synthesis. Fourth, magnesium-dependent phosphatidate cytidylyltransferase catalyzes the conversion of PA into CDP-diacylglycerol. Fifth, CDP-diacylglycerol--glycerol-3-phosphate 3-phosphatidyltransferase synthesizes phosphatidylglycerophosphate (PGP). Sixth, phosphatidylglycerophosphatase and protein-tyrosine phosphatase dephosphorylates PGP to form phosphatidylglycerol (PG). Last, cardiolipin synthase catalyzes the synthesis of cardiolipin by transferring a phosphatidyl group from a second CDP-diacylglycerol to PG.

## Steps
1. NADH + Dihydroxyacetone phosphate + Hydrogen Ion => NAD + Glycerol 3-phosphate; enzyme: Glycerol-3-phosphate dehydrogenase [NAD(+)], cytoplasmic (gpdh-2)
2. gamma-Linolenoyl-CoA + Glycerol 3-phosphate => Coenzyme A + LPA(18:3(6Z,9Z,12Z)/0:0); enzyme: Probable glycerol-3-phosphate acyltransferase, mitochondrial (acl-6)
3. LPA(18:3(6Z,9Z,12Z)/0:0) + Meadoyl-CoA => Coenzyme A + PA(18:3(6Z,9Z,12Z)/20:3(5Z,8Z,11Z)); enzyme: Putative 1-acyl-sn-glycerol-3-phosphate acyltransferase acl-1 (acl-1)
4. Transport: PA(18:3(6Z,9Z,12Z)/20:3(5Z,8Z,11Z)) [Mitochondrial Outer Membrane] => PA(18:3(6Z,9Z,12Z)/20:3(5Z,8Z,11Z)) [Mitochondrial Inner Membrane]
5. Cytidine triphosphate + PA(18:3(6Z,9Z,12Z)/20:3(5Z,8Z,11Z)) => Pyrophosphate + CDP-DG(18:3(6Z,9Z,12Z)/20:3(5Z,8Z,11Z)); enzyme: Phosphatidate cytidylyltransferase (cdgs-1); EC 2.7.7.41
6. CDP-DG(18:3(6Z,9Z,12Z)/20:3(5Z,8Z,11Z)) + Glycerol 3-phosphate => Cytidine monophosphate + PGP(18:3(6Z,9Z,12Z)/20:3(5Z,8Z,11Z)); enzyme: CDP-diacylglycerol--glycerol-3-phosphate 3-phosphatidyltransferase (pgs-1); EC 2.7.8.5
7. Water + PGP(18:3(6Z,9Z,12Z)/20:3(5Z,8Z,11Z)) => PG(18:3(6Z,9Z,12Z)/20:3(5Z,8Z,11Z)) + Phosphate; enzyme: Uncharacterized protein (F13D11.3)
8. PG(18:3(6Z,9Z,12Z)/20:3(5Z,8Z,11Z)) + CDP-DG(20:3(8Z,11Z,14Z)/20:5(5Z,8Z,11Z,14Z,17Z)) => Cytidine monophosphate + CL(18:3(6Z,9Z,12Z)/20:3(5Z,8Z,11Z)/20:3(8Z,11Z,14Z)/20:5(5Z,8Z,11Z,14Z,17Z)); enzyme: Probable cardiolipin synthase (CMP-forming) (crls-1)

## Linked pathways
Glycolysis via Dihydroxyacetone phosphate

## Proteins
Probable glycerol-3-phosphate dehydrogenase 2 (gpdh-2, P34517); Probable cardiolipin synthase (CMP-forming) (crls-1, O01916); Uncharacterized protein (F13D11.3, Q19388); CDP-diacylglycerol--glycerol-3-phosphate 3-phosphatidyltransferase (pgs-1, Q9BL79); Phosphatidate cytidylyltransferase (cdgs-1, P53439); Putative 1-acyl-sn-glycerol-3-phosphate acyltransferase acl-1 (acl-1, Q93841); Probable glycerol-3-phosphate acyltransferase, mitochondrial (acl-6, Q22949)

## Metabolites
CDP-DG(18:3(6Z,9Z,12Z)/20:3(5Z,8Z,11Z)); CDP-DG(20:3(8Z,11Z,14Z)/20:5(5Z,8Z,11Z,14Z,17Z)); CL(18:3(6Z,9Z,12Z)/20:3(5Z,8Z,11Z)/20:3(8Z,11Z,14Z)/20:5(5Z,8Z,11Z,14Z,17Z)); Coenzyme A; Cytidine monophosphate; Cytidine triphosphate; Dihydroxyacetone phosphate; Glycerol 3-phosphate; Hydrogen Ion; LPA(18:3(6Z,9Z,12Z)/0:0); Meadoyl-CoA; NAD; NADH; PA(18:3(6Z,9Z,12Z)/20:3(5Z,8Z,11Z)); PG(18:3(6Z,9Z,12Z)/20:3(5Z,8Z,11Z)); PGP(18:3(6Z,9Z,12Z)/20:3(5Z,8Z,11Z)); Phosphate; Pyrophosphate; Water; gamma-Linolenoyl-CoA

## References
PMID 22409430, PMID 28978773, PMID 26121959, PMID 7906398, PMID 9851916, PMID 24449268